Beta oxidation of branched-chain fatty acids (mitochondrial) in Homo sapiens
Subsystem of blankName (QuantitativeBiology/ai-hackathon-humangem), a genome-scale metabolic model of Homo sapiens. It holds 13 reactions and 9 genes.

reaction | equation | compartment | EC | gene rule | PMID
MAR03522 | 4(R),8-dimethyl-nonanoyl-CoA + FAD → 4(R),8-dimethyl-trans-2-nonenoyl-CoA + FADH2 | mitochondria | 1.3.8.7, 1.3.8.8 | ACADL or ACADM | 10407780, 9819701, 9469587, 10407780, 9819701, 9469587
MAR03523 | 4(R),8-dimethyl-trans-2-nonenoyl-CoA + H2O → 3(S)-hydroxy-4(R),8-dimethyl-nonanoyl-CoA | mitochondria | 4.2.1.17 | HADHA or ECHS1 | 10407780, 9819701, 9469587, 10407780, 9819701, 9469587
MAR03524 | 3(S)-hydroxy-4(R),8-dimethyl-nonanoyl-CoA + NAD+ → 3-oxo-4(R),8-dimethyl-nonanoyl-CoA + H+ + NADH | mitochondria | 1.1.1.35, 1.1.1.211 | HSD17B10 and HADHA and HADH | 10407780, 9819701, 9469587, 10407780, 9819701, 9469587
MAR03525 | 3-oxo-4(R),8-dimethyl-nonanoyl-CoA + CoA → 2(R),6-dimethyl-heptanoyl-CoA + acetyl-CoA | mitochondria | 2.3.1.16, 1.1.1.211 | HADHA and HADHB and ACAA2 | 10407780, 9819701, 9469587, 10407780, 9819701, 9469587
MAR03526 | 2(R),6-dimethyl-heptanoyl-CoA → 2(S),6-dimethyl-heptanoyl-CoA | mitochondria | 5.1.99.4 | AMACR | 10407780, 9819701, 9469587, 10407780, 9819701, 9469587
MAR03527 | 2(S),6-dimethyl-heptanoyl-CoA + FAD → 2,6-dimethyl-trans-2-heptenoyl-CoA + FADH2 | mitochondria | 1.3.8.7, 1.3.8.8 | ACADL or ACADM | 10407780, 9819701, 9469587, 9819701, 9469587, 10407780
MAR03528 | 2,6-dimethyl-trans-2-heptenoyl-CoA + H2O → 3(S)-hydroxy-2(S),6-dimethyl-heptanoyl-CoA | mitochondria | 4.2.1.17 | HADHA or ECHS1 | 9469587, 10407780, 9819701, 9469587, 10407780, 9819701
MAR03529 | 3(S)-hydroxy-2(S),6-dimethyl-heptanoyl-CoA + NAD+ → 3-oxo-(2S)-methylisocapryloyl-CoA + H+ + NADH | mitochondria | 1.1.1.35, 1.1.1.211 | HSD17B10 and HADHA and HADH | 10407780, 9819701, 9469587, 10407780, 9819701, 9469587
MAR03530 | 3-oxo-(2S)-methylisocapryloyl-CoA + CoA → 4-methyl-pentanoyl-CoA + propanoyl-CoA | mitochondria | 2.3.1.16, 1.1.1.211 | HADHA and HADHB and ACAA2 | 10407780, 9819701, 9469587, 10407780, 9819701, 9469587
MAR03531 | 4-methyl-pentanoyl-CoA + FAD → 4-methyl-trans-2-pentenoyl-CoA + FADH2 | mitochondria | 1.3.8.7, 1.3.8.8 | ACADL or ACADM | 9469587, 9819701, 9819701, 10407780, 10407780, 9469587
MAR03532 | 4-methyl-trans-2-pentenoyl-CoA + H2O → 3(S)-hydroxy-4-methyl-pentanoyl-CoA | mitochondria | 4.2.1.17 | ECHS1 | 10407780, 9819701, 9469587, 10407780, 9819701, 9469587
MAR03533 | 3(S)-hydroxy-4-methyl-pentanoyl-CoA + NAD+ → 3-oxo-4-methyl-pentanoyl-CoA + H+ + NADH | mitochondria | 1.1.1.35, 1.1.1.211 | HSD17B10 and HADHA and HADH | 10407780, 9819701, 9469587, 10407780, 9819701, 9469587
MAR03534 | 3-oxo-4-methyl-pentanoyl-CoA + CoA → acetyl-CoA + isobutyryl-CoA | mitochondria | 2.3.1.16, 1.1.1.211 | HADHA and HADHB and ACAA2 | 10407780, 9819701, 9469587, 10407780, 9819701, 9469587